Cardiolipin Biosynthesis CL(14:0/14:0/16:1(9Z)/20:3(11Z,14Z,17Z)) (SMP0198874)

Organism: Homo sapiens
Category: Metabolite Pathway / Metabolic

Description:
Cardiolipin (CL) is an important component of the inner mitochondrial membrane where it constitutes about 20% of the total lipid composition. It is essential for the optimal function of numerous enzymes that are involved in mitochondrial energy metabolism (Wikipedia). Cardiolipin biosynthesis occurs mainly in the mitochondria, but there also exists an alternative synthesis route for CDP-diacylglycerol that takes place in the endoplasmic reticulum. This second route may supplement this pathway. All membrane-localized enzymes are coloured dark green in the image. First, dihydroxyacetone phosphate (or glycerone phosphate) from glycolysis is used by the cytosolic enzyme glycerol-3-phosphate dehydrogenase [NAD(+)] to synthesize sn-glycerol 3-phosphate. Second, the mitochondrial outer membrane enzyme glycerol-3-phosphate acyltransferase esterifies an acyl-group to the sn-1 position of sn-glycerol 3-phosphate to form 1-acyl-sn-glycerol 3-phosphate (lysophosphatidic acid or LPA). Third, the enzyme 1-acyl-sn-glycerol-3-phosphate acyltransferase converts LPA into phosphatidic acid (PA or 1,2-diacyl-sn-glycerol 3-phosphate) by esterifying an acyl-group to the sn-2 position of the glycerol backbone. PA is then transferred to the inner mitochondrial membrane to continue cardiolipin synthesis. Fourth, magnesium-dependent phosphatidate cytidylyltransferase catalyzes the conversion of PA into CDP-diacylglycerol. Fifth, CDP-diacylglycerol--glycerol-3-phosphate 3-phosphatidyltransferase synthesizes phosphatidylglycerophosphate (PGP). Sixth, phosphatidylglycerophosphatase and protein-tyrosine phosphatase dephosphorylates PGP to form phosphatidylglycerol (PG). Last, cardiolipin synthase catalyzes the synthesis of cardiolipin by transferring a phosphatidyl group from a second CDP-diacylglycerol to PG. It requires a divalent metal cation cofactor.

Proteins:
Glycerol-3-phosphate dehydrogenase [NAD(+)], cytoplasmic (GPD1, P21695); 1-Acyl-sn-glycerol-3-phosphate acyltransferase epsilon (AGPAT5, Q9NUQ2); Phosphatidate cytidylyltransferase 2 (CDS2, O95674); CDP-diacylglycerol--glycerol-3-phosphate 3-phosphatidyltransferase, mitochondrial (PGS1, Q32NB8); Phosphatidylglycerophosphatase and protein-tyrosine phosphatase 1 (PTPMT1, Q8WUK0); Cardiolipin synthase (CRLS1, Q9UJA2); Glycerol-3-phosphate acyltransferase

Genes in the diagram:
GPAM

Metabolites:
CDP-DG(14:0/14:0); Coenzyme A; Cytidine monophosphate; Cytidine triphosphate; Dihydroxyacetone phosphate; Glycerol 3-phosphate; Hydrogen Ion; LysoPA(14:0/0:0); NAD; NADH; PA(14:0/14:0); PG(16:0/16:0); PGP(14:0/14:0); Phosphate; Pyrophosphate; Tetradecanoyl-CoA ; Water

Reactions among these elements:
1. Dihydroxyacetone phosphate + NADH => Glycerol 3-phosphate + NAD; catalysed by Glycerol-3-phosphate dehydrogenase [NAD(+)], cytoplasmic (GPD1)
2. CDP-DG(14:0/14:0) + Glycerol 3-phosphate => PGP(14:0/14:0) + Cytidine monophosphate; catalysed by CDP-diacylglycerol--glycerol-3-phosphate 3-phosphatidyltransferase, mitochondrial
3. Tetradecanoyl-CoA  + Glycerol 3-phosphate => Coenzyme A + LysoPA(14:0/0:0); catalysed by Glycerol-3-phosphate acyltransferase (GPAM), glycerol-3-phosphate acyltransferase
4. LysoPA(14:0/0:0) + Tetradecanoyl-CoA  => Coenzyme A + PA(14:0/14:0); catalysed by 1-Acyl-sn-glycerol-3-phosphate acyltransferase epsilon

References:
PMID 16678169, PMID 21173190, PMID 22409430, PMID 18238778, PMID 16460752, PMID 24549054, PMID 7772607, PMID 14702039, PMID 17974005